Acyl-CoA hydrolysis in Homo sapiens
Subsystem of blankName (saracardoso/Metabolic_Models), a genome-scale metabolic model of Homo sapiens. It holds 62 reactions and 8 genes.

reaction | equation | compartment | EC | gene rule | PMID
MAR00154 | H2O + propanoyl-CoA → CoA + H+ + propanoate | cytosol | 3.1.2.2 | ACOT7 or ACOT2 or ACOT9 or BAAT or ACOT4 or ACOT1 or ACOT6 | 11013297, 11013297
MAR00189 | H2O + lauroyl-CoA → CoA + H+ + lauric acid | cytosol | 3.1.2.2 | ACOT7 or ACOT2 or BAAT or ACOT4 or ACOT1 or ACOT6 | - Closed in the default model.
MAR00193 | H2O + tridecanoyl-CoA → CoA + H+ + tridecylic acid | cytosol | 3.1.2.2 | ACOT7 or ACOT2 or BAAT or ACOT4 or ACOT1 or ACOT6 | - Closed in the default model.
MAR00197 | H2O + myristoyl-CoA → CoA + H+ + myristic acid | cytosol | 3.1.2.2 | ACOT7 or ACOT2 or BAAT or ACOT4 or ACOT1 or ACOT6 | - Closed in the default model.
MAR00201 | (9E)-tetradecenoyl-CoA + H2O → (9E)-tetradecenoic acid + CoA + H+ | cytosol | 3.1.2.2 | ACOT7 or ACOT2 or BAAT or ACOT4 or ACOT1 or ACOT6 | - Closed in the default model.
MAR00206 | (7Z)-tetradecenoyl-CoA + H2O → (7Z)-tetradecenoic acid + CoA + H+ | cytosol | 3.1.2.2 | ACOT7 or ACOT2 or BAAT or ACOT4 or ACOT1 or ACOT6 | - Closed in the default model.
MAR00210 | 5-tetradecenoyl-CoA + H2O → CoA + H+ + physeteric acid | cytosol | 3.1.2.2 | ACOT7 or ACOT2 or BAAT or ACOT4 or ACOT1 or ACOT6 | - Closed in the default model.
MAR00214 | H2O + pentadecanoyl-CoA → CoA + H+ + pentadecylic acid | cytosol | 3.1.2.2 | ACOT7 or ACOT2 or BAAT or ACOT4 or ACOT1 or ACOT6 | - Closed in the default model.
MAR00223 | H2O + palmitoyl-CoA → CoA + H+ + palmitate | cytosol | 3.1.2.2 | ACOT7 or ACOT2 or BAAT or ACOT4 or ACOT1 or ACOT6 | - Closed in the default model.
MAR00230 | H2O + palmitoleoyl-CoA → CoA + H+ + palmitolate | cytosol | 3.1.2.2 | ACOT7 or ACOT2 or BAAT or ACOT4 or ACOT1 or ACOT6 | - Closed in the default model.
MAR00234 | 7-hexadecenoyl-CoA + H2O → 7-palmitoleic acid + CoA + H+ | cytosol | 3.1.2.2 | ACOT7 or ACOT2 or BAAT or ACOT4 or ACOT1 or ACOT6 | - Closed in the default model.
MAR00238 | H2O + heptadecanoyl-CoA → CoA + H+ + margaric acid | cytosol | 3.1.2.2 | ACOT7 or ACOT2 or BAAT or ACOT4 or ACOT1 or ACOT6 | - Closed in the default model.
MAR00242 | (10Z)-heptadecenoyl-CoA + H2O → (10Z)-heptadecenoic acid + CoA + H+ | cytosol | 3.1.2.2 | ACOT7 or ACOT2 or BAAT or ACOT4 or ACOT1 or ACOT6 | - Closed in the default model.
MAR00246 | 9-heptadecenoyl-CoA + H2O → 9-heptadecylenic acid + CoA + H+ | cytosol | 3.1.2.2 | ACOT7 or ACOT2 or BAAT or ACOT4 or ACOT1 or ACOT6 | - Closed in the default model.
MAR00250 | H2O + stearoyl-CoA → CoA + H+ + stearate | cytosol | 3.1.2.2 | ACOT7 or ACOT2 or BAAT or ACOT4 or ACOT1 or ACOT6 | 10092594, 9153233, 16103133, 16940157, 16103133, 16940157, 10578051, 16103133, 16940157, 16103133, 16940157, 16103133, 16940157, 16940157 Closed in the default model.
MAR00256 | (13Z)-octadecenoyl-CoA + H2O → (13Z)-octadecenoic acid + CoA + H+ | cytosol | 3.1.2.2 | ACOT7 or ACOT2 or BAAT or ACOT4 or ACOT1 or ACOT6 | - Closed in the default model.
MAR00260 | cis-vaccenoyl-CoA + H2O → cis-vaccenic acid + CoA + H+ | cytosol | 3.1.2.2 | ACOT7 or ACOT2 or BAAT or ACOT4 or ACOT1 or ACOT6 | - Closed in the default model.
MAR00264 | H2O + oleoyl-CoA → CoA + H+ + oleate | cytosol | 3.1.2.2 | ACOT7 or ACOT2 or BAAT or ACOT4 or ACOT1 or ACOT6 | -
MAR00268 | (9E)-octadecenoyl-CoA + H2O → CoA + elaidate + H+ | cytosol | 3.1.2.2 | ACOT7 or ACOT2 or BAAT or ACOT4 or ACOT1 or ACOT6 | - Closed in the default model.
MAR00272 | (7Z)-octadecenoyl-CoA + H2O → (7Z)-octadecenoic acid + CoA + H+ | cytosol | 3.1.2.2 | ACOT7 or ACOT2 or BAAT or ACOT4 or ACOT1 or ACOT6 | - Closed in the default model.
MAR00276 | (6Z,9Z)-octadecadienoyl-CoA + H2O → (6Z,9Z)-octadecadienoic acid + CoA + H+ | cytosol | 3.1.2.2 | ACOT7 or ACOT2 or BAAT or ACOT4 or ACOT1 or ACOT6 | - Closed in the default model.
MAR00280 | H2O + nonadecanoyl-CoA → CoA + H+ + nonadecylic acid | cytosol | 3.1.2.2 | ACOT7 or ACOT2 or BAAT or ACOT4 or ACOT1 or ACOT6 | - Closed in the default model.
MAR00284 | eicosanoyl-CoA + H2O → CoA + eicosanoate + H+ | cytosol | 3.1.2.2 | ACOT7 or ACOT2 or BAAT or ACOT4 or ACOT1 or ACOT6 | 10092594, 9153233, 16103133, 16940157, 16103133, 16940157, 10578051, 16103133, 16940157, 16103133, 16940157, 16103133, 16940157, 16940157 Closed in the default model.
MAR00290 | (13Z)-eicosenoyl-CoA + H2O → (13Z)-eicosenoic acid + CoA + H+ | cytosol | 3.1.2.2 | ACOT7 or ACOT2 or BAAT or ACOT4 or ACOT1 or ACOT6 | - Closed in the default model.
MAR00294 | (11Z)-eicosenoyl-CoA + H2O → cis-gondoic acid + CoA + H+ | cytosol | 3.1.2.2 | ACOT7 or ACOT2 or BAAT or ACOT4 or ACOT1 or ACOT6 | - Closed in the default model.
MAR00298 | 9-eicosenoyl-CoA + H2O → 9-eicosenoic acid + CoA + H+ | cytosol | 3.1.2.2 | ACOT7 or ACOT2 or BAAT or ACOT4 or ACOT1 or ACOT6 | - Closed in the default model.
MAR00302 | (8Z,11Z)-eicosadienoyl-CoA + H2O → 8,11-eicosadienoic acid + CoA + H+ | cytosol | 3.1.2.2 | ACOT7 or ACOT2 or BAAT or ACOT4 or ACOT1 or ACOT6 | - Closed in the default model.
MAR00306 | (5Z,8Z,11Z)-eicosatrienoyl-CoA + H2O → CoA + H+ + mead acid | cytosol | 3.1.2.2 | ACOT7 or ACOT2 or BAAT or ACOT4 or ACOT1 or ACOT6 | - Closed in the default model.
MAR00310 | H2O + heneicosanoyl-CoA → CoA + H+ + henicosanoic acid | cytosol | 3.1.2.2 | ACOT7 or ACOT2 or BAAT or ACOT4 or ACOT1 or ACOT6 | - Closed in the default model.
MAR00314 | docosanoyl-CoA + H2O → behenic acid + CoA + H+ | cytosol | 3.1.2.2 | ACOT7 or ACOT2 or BAAT or ACOT4 or ACOT1 or ACOT6 | 10092594, 9153233, 16103133, 16940157, 16103133, 16940157, 10578051, 16103133, 16940157, 16103133, 16940157, 16103133, 16940157, 16940157 Closed in the default model.
MAR00320 | (13Z)-docosenoyl-CoA + H2O → cis-erucic acid + CoA + H+ | cytosol | 3.1.2.2 | ACOT7 or ACOT2 or BAAT or ACOT4 or ACOT1 or ACOT6 | - Closed in the default model.
MAR00324 | (11Z)-docosenoyl-CoA + H2O → cis-cetoleic acid + CoA + H+ | cytosol | 3.1.2.2 | ACOT7 or ACOT2 or BAAT or ACOT4 or ACOT1 or ACOT6 | - Closed in the default model.
MAR00328 | H2O + tricosanoyl-CoA → CoA + H+ + tricosanoic acid | cytosol | 3.1.2.2 | ACOT7 or ACOT2 or BAAT or ACOT4 or ACOT1 or ACOT6 | - Closed in the default model.
MAR00332 | H2O + tetracosanoyl-CoA → CoA + H+ + lignocerate | cytosol | 3.1.2.2 | ACOT7 or ACOT2 or BAAT or ACOT4 or ACOT1 or ACOT6 | 10092594, 9153233, 16103133, 16940157, 16103133, 16940157, 10578051, 16103133, 16940157, 16103133, 16940157, 16103133, 16940157, 16940157 Closed in the default model.
MAR00338 | (15Z)-tetracosenoyl-CoA + H2O → CoA + H+ + nervonic acid | cytosol | 3.1.2.2 | ACOT7 or ACOT2 or BAAT or ACOT4 or ACOT1 or ACOT6 | - Closed in the default model.
MAR00342 | H2O + hexacosanoyl-CoA → cerotic acid + CoA + H+ | cytosol | 3.1.2.2 | ACOT7 or ACOT2 or BAAT or ACOT4 or ACOT1 or ACOT6 | - Closed in the default model.
MAR00346 | H2O + hexacosenoyl-CoA → CoA + H+ + ximenic acid | cytosol | 3.1.2.2 | ACOT7 or ACOT2 or BAAT or ACOT4 or ACOT1 or ACOT6 | - Closed in the default model.
MAR00350 | H2O + linolenoyl-CoA → CoA + H+ + linolenate | cytosol | 3.1.2.2 | ACOT7 or ACOT2 or BAAT or ACOT4 or ACOT1 or ACOT6 | - Closed in the default model.
MAR00354 | (6Z,9Z,12Z,15Z)-octadecatetraenoyl-CoA + H2O → CoA + H+ + stearidonic acid | cytosol | 3.1.2.2 | ACOT7 or ACOT2 or BAAT or ACOT4 or ACOT1 or ACOT6 | - Closed in the default model.
MAR00358 | (8Z,11Z,14Z,17Z)-eicosatetraenoyl-CoA + H2O → CoA + H+ + omega-3-arachidonic acid | cytosol | 3.1.2.2 | ACOT7 or ACOT2 or BAAT or ACOT4 or ACOT1 or ACOT6 | - Closed in the default model.
MAR00362 | (5Z,8Z,11Z,14Z,17Z)-eicosapentaenoyl-CoA + H2O → CoA + EPA + H+ | cytosol | 3.1.2.2 | ACOT7 or ACOT2 or BAAT or ACOT4 or ACOT1 or ACOT6 | - Closed in the default model.
MAR00366 | (7Z,10Z,13Z,16Z,19Z)-docosapentaenoyl-CoA + H2O → CoA + DPA + H+ | cytosol | 3.1.2.2 | ACOT7 or ACOT2 or BAAT or ACOT4 or ACOT1 or ACOT6 | - Closed in the default model.
MAR00370 | (9Z,12Z,15Z,18Z,21Z)-tetracosapentaenoyl-CoA + H2O → (9Z,12Z,15Z,18Z,21Z)-TPA + CoA + H+ | cytosol | 3.1.2.2 | ACOT7 or ACOT2 or BAAT or ACOT4 or ACOT1 or ACOT6 | - Closed in the default model.
MAR00374 | (6Z,9Z,12Z,15Z,18Z,21Z)-tetracosahexaenoyl-CoA + H2O → (6Z,9Z,12Z,15Z,18Z,21Z)-THA + CoA + H+ | cytosol | 3.1.2.2 | ACOT7 or ACOT2 or BAAT or ACOT4 or ACOT1 or ACOT6 | - Closed in the default model.
MAR00378 | (4Z,7Z,10Z,13Z,16Z,19Z)-docosahexaenoyl-CoA + H2O → CoA + DHA + H+ | cytosol | 3.1.2.2 | ACOT7 or ACOT2 or BAAT or ACOT4 or ACOT1 or ACOT6 | - Closed in the default model.
MAR00382 | (11Z,14Z,17Z)-eicosatrienoyl-CoA + H2O → (11Z,14Z,17Z)-eicosatrienoic acid + CoA + H+ | cytosol | 3.1.2.2 | ACOT7 or ACOT2 or BAAT or ACOT4 or ACOT1 or ACOT6 | - Closed in the default model.
MAR00386 | 13,16,19-docosatrienoyl-CoA + H2O → 13,16,19-docosatrienoic acid + CoA + H+ | cytosol | 3.1.2.2 | ACOT7 or ACOT2 or BAAT or ACOT4 or ACOT1 or ACOT6 | - Closed in the default model.
MAR00390 | 10,13,16,19-docosatetraenoyl-CoA + H2O → 10,13,16,19-docosatetraenoic acid + CoA + H+ | cytosol | 3.1.2.2 | ACOT7 or ACOT2 or BAAT or ACOT4 or ACOT1 or ACOT6 | - Closed in the default model.
MAR00394 | 12,15,18,21-tetracosatetraenoyl-CoA + H2O → 12,15,18,21-tetracosatetraenoic acid + CoA + H+ | cytosol | 3.1.2.2 | ACOT7 or ACOT2 or BAAT or ACOT4 or ACOT1 or ACOT6 | - Closed in the default model.
MAR00398 | H2O + linoleoyl-CoA → CoA + H+ + linoleate | cytosol | 3.1.2.2 | ACOT7 or ACOT2 or BAAT or ACOT4 or ACOT1 or ACOT6 | - Closed in the default model.
MAR00402 | gamma-linolenoyl-CoA + H2O → CoA + gamma-linolenate + H+ | cytosol | 3.1.2.2 | ACOT7 or ACOT2 or BAAT or ACOT4 or ACOT1 or ACOT6 | - Closed in the default model.
MAR00406 | dihomo-gamma-linolenoyl-CoA + H2O → CoA + dihomo-gamma-linolenate + H+ | cytosol | 3.1.2.2 | ACOT7 or ACOT2 or BAAT or ACOT4 or ACOT1 or ACOT6 | - Closed in the default model.
MAR00410 | arachidonyl-CoA + H2O → arachidonate + CoA + H+ | cytosol | 3.1.2.2 | ACOT7 or ACOT2 or BAAT or ACOT4 or ACOT1 or ACOT6 | - Closed in the default model.
MAR00414 | (7Z,10Z,13Z,16Z)-docosatetraenoyl-CoA + H2O → adrenic acid + CoA + H+ | cytosol | 3.1.2.2 | ACOT7 or ACOT2 or BAAT or ACOT4 or ACOT1 or ACOT6 | - Closed in the default model.
MAR00418 | (9Z,12Z,15Z,18Z)-tetracosatetraenoyl-CoA + H2O → (9Z,12Z,15Z,18Z)-TTA + CoA + H+ | cytosol | 3.1.2.2 | ACOT7 or ACOT2 or BAAT or ACOT4 or ACOT1 or ACOT6 | - Closed in the default model.
MAR00422 | (6Z,9Z,12Z,15Z,18Z)-tetracosapentaenoyl-CoA + H2O → (6Z,9Z,12Z,15Z,18Z)-TPA + CoA + H+ | cytosol | 3.1.2.2 | ACOT7 or ACOT2 or BAAT or ACOT4 or ACOT1 or ACOT6 | - Closed in the default model.
MAR00426 | (4Z,7Z,10Z,13Z,16Z)-docosapentaenoyl-CoA + H2O → (4Z,7Z,10Z,13Z,16Z)-DPA + CoA + H+ | cytosol | 3.1.2.2 | ACOT7 or ACOT2 or BAAT or ACOT4 or ACOT1 or ACOT6 | - Closed in the default model.
MAR00430 | (11Z,14Z)-eicosadienoyl-CoA + H2O → (11Z,14Z)-eicosadienoic acid + CoA + H+ | cytosol | 3.1.2.2 | ACOT7 or ACOT2 or BAAT or ACOT4 or ACOT1 or ACOT6 | - Closed in the default model.
MAR00434 | (13Z,16Z)-docosadienoyl-CoA + H2O → (13Z,16Z)-docosadienoic acid + CoA + H+ | cytosol | 3.1.2.2 | ACOT7 or ACOT2 or BAAT or ACOT4 or ACOT1 or ACOT6 | - Closed in the default model.
MAR00438 | 10,13,16-docosatrienoyl-CoA + H2O → 10,13,16-docosatriynoic acid + CoA + H+ | cytosol | 3.1.2.2 | ACOT7 or ACOT2 or BAAT or ACOT4 or ACOT1 or ACOT6 | - Closed in the default model.
MAR03475 | acetyl-CoA + H2O → acetate + CoA + H+ | peroxisome | 3.1.2.27 | ACOT8 | 10092594, 16756494 Closed in the default model.
MAR03477 | formyl-CoA + H2O → CoA + formate + H+ | cytosol | - | - | 9166898

Genes: ACOT7, ACOT2, ACOT9, BAAT, ACOT4, ACOT1, ACOT6, ACOT8